Pantothenate and CoA biosynthesis - Mycobacterium tuberculosis CDC1551
KEGG pathway mtc00770
Organism: Mycobacterium tuberculosis CDC1551 (Prokaryotes > Bacteria > Actinomycetota > Mycobacterium)
Derived from the reference map by orthology, which does not show that the pathway is active here.
Class: Metabolism > Metabolism of cofactors and vitamins

[Pantothenate biosynthesis, valine/L-aspartate => pantothenate (module M00119, complete in this genome)]
Step 1: L-Valine <=> 3-Methyl-2-oxobutanoic acid. L-Valine + 2-Oxoglutarate <=> 3-Methyl-2-oxobutanoic acid + L-Glutamate (R01214, EC 2.6.1.42). Catalysed by branched-chain amino acid aminotransferase: ilvE (MT2266).
Step 2: 3-Methyl-2-oxobutanoic acid => 2-Dehydropantoate. 5,10-Methylenetetrahydrofolate + 3-Methyl-2-oxobutanoic acid + H2O <=> Tetrahydrofolate + 2-Dehydropantoate (R01226, EC 2.1.2.11). Catalysed by 3-methyl-2-oxobutanoate hydroxymethyltransferase: panB (MT2284).
Step 3: 2-Dehydropantoate <=> (R)-Pantoate. (R)-Pantoate + NADP+ <=> 2-Dehydropantoate + NADPH + H+ (R02472, EC 1.1.1.169). Catalysed by 2-dehydropantoate 2-reductase: MT2649.
Step 4: New starting compound: L-Aspartate => beta-Alanine. L-Aspartate <=> beta-Alanine + CO2 (R00489, EC 4.1.1.11). Catalysed by aspartate 1-decarboxylase: panD (MT3706.1).
Step 5: (R)-Pantoate + beta-Alanine => Pantothenate. ATP + (R)-Pantoate + beta-Alanine <=> AMP + Diphosphate + Pantothenate (R02473, EC 6.3.2.1). Catalysed by pantoate--beta-alanine ligase: panC (MT3707).

[Coenzyme A biosynthesis, pantothenate => CoA (module M00120, complete in this genome)]
Step 1: Pantothenate => D-4'-Phosphopantothenate. ATP + Pantothenate <=> ADP + D-4'-Phosphopantothenate (R03018, EC 2.7.1.33). Catalysed by type I pantothenate kinase: panK (MT1124); type III pantothenate kinase: MT3706.
Step 2: D-4'-Phosphopantothenate => (R)-4'-Phosphopantothenoyl-L-cysteine. CTP + D-4'-Phosphopantothenate + L-Cysteine <=> CMP + Diphosphate + (R)-4'-Phosphopantothenoyl-L-cysteine (R04231, EC 6.3.2.5). Catalysed by phosphopantothenoylcysteine decarboxylase / phosphopantothenate---cysteine ligase: dfp (MT1436).
Step 3: (R)-4'-Phosphopantothenoyl-L-cysteine => Pantetheine 4'-phosphate. (R)-4'-Phosphopantothenoyl-L-cysteine <=> Pantetheine 4'-phosphate + CO2 (R03269, EC 4.1.1.36). Catalysed by phosphopantothenoylcysteine decarboxylase / phosphopantothenate---cysteine ligase: dfp.
Step 4: Pantetheine 4'-phosphate <=> Dephospho-CoA. ATP + Pantetheine 4'-phosphate <=> Diphosphate + Dephospho-CoA (R03035, EC 2.7.7.3). Catalysed by pantetheine-phosphate adenylyltransferase: kdtB (MT3043).
Step 5: Dephospho-CoA => CoA. ATP + Dephospho-CoA <=> ADP + CoA (R00130, EC 2.7.1.24). Catalysed by dephospho-CoA kinase: MT1667.

[Further reactions]
- 3-Aminopropanal => beta-Alanine. 3-Aminopropanal + NAD+ + H2O <=> beta-Alanine + NADH + H+ (R00904, EC 1.2.1.3). Catalysed by aldehyde dehydrogenase (NAD+): MT0155, MT0233, MT0792.
- Pantetheine 4'-phosphate <=> Dephospho-CoA. Dephospho-CoA + H2O <=> Pantetheine 4'-phosphate + AMP (R03036, EC 3.6.1.9). Catalysed by nucleoside triphosphate diphosphatase: MT1049.
- CoA + Apo-[acyl-carrier protein] => Acyl-carrier protein + Adenosine 3',5'-bisphosphate. CoA + Apo-[acyl-carrier protein] <=> Adenosine 3',5'-bisphosphate + Acyl-carrier protein (R01625, EC 2.7.8.7). Catalysed by holo-[acyl-carrier protein] synthase: MT2599.
- Pyruvate => (S)-2-Acetolactate. (S)-2-Acetolactate + CO2 <=> 2 Pyruvate (R00226, EC 2.2.1.6). Catalysed by acetolactate synthase I/II/III large subunit: ilvB (MT3083), MT3576; acetolactate synthase I/III small subunit: ilvN (MT3082).
- (S)-2-Acetolactate => (R)-2,3-Dihydroxy-3-methylbutanoate. (R)-2,3-Dihydroxy-3-methylbutanoate + NADP+ <=> (S)-2-Acetolactate + NADPH + H+ (R04439, EC 1.1.1.86). Catalysed by ketol-acid reductoisomerase: ilvC (MT3081).
- (R)-2,3-Dihydroxy-3-methylbutanoate => 3-Methyl-2-oxobutanoic acid. (R)-2,3-Dihydroxy-3-methylbutanoate <=> 3-Methyl-2-oxobutanoic acid + H2O (R04441, EC 4.2.1.9). Catalysed by dihydroxy-acid dehydratase: ilvD (MT0199).
- Pantetheine => Pantetheine 4'-phosphate. ATP + Pantetheine <=> ADP + Pantetheine 4'-phosphate (R02971, EC 2.7.1.33). Catalysed by type I pantothenate kinase: panK; type III pantothenate kinase: MT3706.
- N-((R)-Pantothenoyl)-L-cysteine => (R)-4'-Phosphopantothenoyl-L-cysteine. ATP + N-((R)-Pantothenoyl)-L-cysteine <=> ADP + (R)-4'-Phosphopantothenoyl-L-cysteine (R04391, EC 2.7.1.33). Catalysed by type I pantothenate kinase: panK; type III pantothenate kinase: MT3706.

[Modules complete in this genome]
- Valine/isoleucine biosynthesis, pyruvate => valine / 2-oxobutanoate => isoleucine (M00019)
- Pantothenate biosynthesis, valine/L-aspartate => pantothenate (M00119)
- Coenzyme A biosynthesis, pantothenate => CoA (M00120)
